28133.90 (emmamglass/Bacterial_Pathogens_GENRE_Database), a genome-scale metabolic model of Prevotella nigrescens: subsystems with one or two reactions
The model file names no subsystems; reactions are grouped by the subsystem or pathway that their identifiers have in BiGG, VMH, KEGG or MetaCyc, so a group may be only a fragment of its pathway.
The model names genes by KEGG entries, such as bbf:BBB_1414. These are probably homologs, not this organism's own genes.

- GM2 + H2O <-> N-Acetyl-beta-D-galactosamine + GM3 in the cytosol. N-Acetyl-D-galactosaminyl-(N-acetylneuraminyl)-D-galactosyl-D- glucosylceramide N-acetylhexosaminohydrolase (EC 3.2.1.52), encoded by bbf:BBB_1414 or pfus:ADJ77_04110.
Subsystem: Glycosphingolipid biosynthesis - ganglio series

- Acetyl-CoA + Phosphate <-> Acetylphosphate + CoA in the cytosol. Acetyl-Coa:Phosphate Acetyltransferase (EC 2.3.1.8), encoded by pit:PIN17_A0746.
- ATP + Acetate <-> ADP + Acetylphosphate in the cytosol. Acetate Kinase (Ec:2.7.2.1) (EC 2.7.2.15), encoded by pit:PIN17_A0745.
Subsystem: Taurine and hypotaurine metabolism

- Phthalate-4,5-cis-dihydrodiol + NAD -> 4,5-Dihydroxyphthalate + NADH + H+ in the cytosol. Cis-4,5-Dihydroxycyclohexa-1(6),2-Diene-1,2-Dicarboxylate:Nad+ Oxidoreductase (EC 1.3.1.64), encoded by chri:DK842_14610.
Subsystem: Polycyclic aromatic hydrocarbon degradation

- Acrylamide + H2O -> Acrylate + NH3 in the cytosol. Acrylamidase (EC 3.5.1.4), encoded by lagg:B0E33_10030.
- Acetyl-CoA + Acrylate <-> Acetate + Acrylyl-CoA in the cytosol. rxn03799 (EC 2.8.3.12), encoded by acou:A5CBH24_21700.
Subsystem: Styrene degradation

- Benzamide + H2O -> Benzoate + NH3 in the cytosol. Acylamide aminohydrolase (EC 3.5.1.4), encoded by lagg:B0E33_10030.
Subsystem: Aminobenzoate degradation

- Cerebroside + 5-acetamido-3,5-dideoxy-D-glycero-beta-D-galacto-non-2-ulopyranosonate <-> GM4 + H2O in the cytosol. Acylneuraminyl hydrolase (EC 3.2.1.18), encoded by elt:FGE20_10510 or grw:FTO74_06220.
- LacCer + H2O <-> alpha-D-Galactose + Glucocerebroside in the cytosol. R06099 (EC 3.2.1.23), encoded by lrs:PX52LOC_03356.
Subsystem: Sphingolipid metabolism

- Molybdate + 5'-O-{[({[(5aR,8R,9aR)-2-amino-4-oxo-6-sulfanyl-7-sulfido-3,5,5a,8,9a,10-hexahydro-4H-pyrano[3,2-g]pteridin-8-yl]methoxy}phosphinato)oxy]phosphinato}adenosine + H+ <-> Mo-molybdopterin + H2O + AMP in the cytosol. Adenylyl-Molybdopterin:Molybdate Molybdate Transferase (Amp-Forming) (EC 2.10.1.1), encoded by iva:Isova_2221 or aai:AARI_04680.
Subsystem: molybdenum cofactor biosynthesis

- Penam + H2O <-> Penicilloic acid + H+ in the cytosol. Penicillin hydrolase (EC 3.5.2.6), encoded by ada:A5CPEGH6_06590 or pary:A4V02_05750.
Subsystem: Penicillin and cephalosporin biosynthesis

- 3-Ketolactose + H2O <-> beta-D-Glucose + 3-Keto-beta-D-galactose in the cytosol. 3-Ketolactose Hydrolase (EC 3.2.1.23), encoded by lrs:PX52LOC_03356.
Subsystem: lactose degradation II

- UDP-N-acetylglucosamine + Undecaprenylphosphate <-> Undecaprenyl diphospho N-acetyl-glucosamine + UMP in the cytosol. Udp-N-Acetyl-D-Glucosamine:Undecaprenyl-Phosphate N-Acetyl-D-Glucosamine Phosphotransferase (EC 2.7.8.33), encoded by gur:Gura_3046 or pit:PIN17_A1788 or ffa:FFWV33_16615.
Subsystem: enterobacterial common antigen biosynthesis

- D-Ribulose5-phosphate <-> D-Arabinose5-phosphate in the cytosol. D-Arabinose-5-Phosphate Aldose-Ketose-Isomerase (EC 5.3.1.13), encoded by pit:PIN17_A1816.
Subsystem: superpathway of (Kdo)2-lipid A biosynthesis

- O-Acetyl-L-serine + Selenide <-> Selenocysteine + Acetate in the cytosol. O3-Acetyl-L-serine acetate-lyase (adding hydrogen sulfide) (EC 2.5.1.47), encoded by pfla:Pflav_073950.
Subsystem: superpathway of seleno-compound metabolism

- dTDP-3-amino-3,6-dideoxy-alpha-D-galactopyranose + 2-Oxoglutarate <-> TDP-3-keto-6-deoxy--alphaD-galactose + L-Glutamate in the cytosol. Dtdp-3-Amino-3,6-Dideoxy-Alpha-D-Galactopyranose:2-Oxoglutarate Aminotransferase (EC 2.6.1.90), encoded by ag:AAS55722.
- dTDP-4-oxo-6-deoxy-D-glucose <-> TDP-3-keto-6-deoxy--alphaD-galactose in the cytosol. Dtdp-4-Dehydro-6-Deoxy-Alpha-D-Glucopyranose:Dtdp-3-Dehydro-6-Deoxy-Alpha-D-Galactopyranose Isomerase (EC 5.3.2.3), encoded by ag:AAS55720.
Subsystem: dTDP-3-acetamido-alpha-D-fucose biosynthesis

- 4,4'-Diaponeurosporenic acid -> Glycosyl-4,4'-diaponeurosporenoate in the cytosol. 4,4'-diaponeurosporenoate glucosyltransferase (EC 2.4.1.-), encoded by oaq:DZC78_08610.
Subsystem: Carotenoid biosynthesis

- Fosfonet + H2O -> Phosphate + Acetate + H+ in the cytosol. Phosphonoacetate phosphonohydrolase (EC 3.11.1.2), encoded by smaz:LH19_15825.
- 2-Trimethylaminoethylphosphonate + CTP <-> CMP-2-trimethylaminoethylphosphonate + PPi + H+ in the cytosol. CTP:choline-phosphate cytidylyltransferase (EC 2.7.7.15), encoded by pit:PIN17_A0659.
Subsystem: Phosphonate and phosphinate metabolism

- Decylubiquinone + 2 H2S2O3 <-> Decylubiquinol + Tetrathionate in the cytosol. thiosulfate:6-decylubiquinone oxidoreductase (EC 1.8.5.2), encoded by aqd:D1816_22010.
- H2O + 3-phosphoadenylylsulfate -> Phosphate + APS in the cytosol. 3'-Phospho-5'-Adenylyl Sulfate 3'-Phosphohydrolase (EC 3.1.3.7), encoded by pit:PIN17_0349.
Subsystem: Sulfur metabolism

- N-(6-Aminohexanoyl)-6-aminohexanoate + H2O <-> 2 Epsilcapramine in the cytosol. N-(6-Aminohexanoyl)-6-aminohexanoate amidohydrolase (EC 3.5.1.46), encoded by ag:BAA05087.
Subsystem: nylon-6 oligomer degradation

- Ribitol 5-phosphate + CTP <-> CDP-ribitol + PPi in the cytosol. CTP:D-ribitol-5-phosphate cytidylyltransferase (EC 2.7.7.40), encoded by pit:PIN17_A0151.
Subsystem: Pentose and glucuronate interconversions

- 15(S)-HPETE + 2 GSH -> Oxidized glutathione + 15(S)-HETE + H2O in the cytosol. Glutathione: 15-HPETE oxidoreductase (EC 1.11.1.9), encoded by pit:PIN17_A0601 or pit:PIN17_A1406.
- 5(S)-HPETE + 2 GSH -> 5-HETE + H2O + Oxidized glutathione in the cytosol. Glutathione: 5-HPETE oxidoreductase (EC 1.11.1.9), encoded by pit:PIN17_A0601 or pit:PIN17_A1406.
Subsystem: Arachidonic acid metabolism

- 3-Fumarylpyruvate + H2O -> Pyruvate + H+ + Fumarate in the cytosol. 3-Fumarylpyruvate Fumarylhydrolase (EC 3.7.1.-, 3.7.1.20, 3.7.1.5), encoded by bfb:VU15_18020.
Subsystem: Tyrosine metabolism

- 3-Oxostearoyl-CoA + NADPH + H+ <-> 3-Hydroxystearoyl-CoA + NADP in the cytosol. rxn07573 (EC 1.1.1.-), encoded by htr:EPV75_09745 or pit:PIN17_0326.
Subsystem: Biosynthesis of unsaturated fatty acids

- Dolichyl phosphate + H+ + GDP-mannose <-> Dolichyl phosphate D-mannose + GDP in the cytosol. GDPmannose:dolichyl-phosphate O-beta-D-mannosyltransferase (EC 2.4.1.83), encoded by pit:PIN17_A1170 or dvm:DvMF_0756.
Subsystem: N-Glycan biosynthesis

- L-Gulonolactone + H2O <-> Gulonate + H+ in the cytosol. L-Gulono-1,4-lactone lactonohydrolase (EC 3.1.1.17, 3.1.1.25), encoded by add:HUW48_06260.
Subsystem: Ascorbate and aldarate metabolism

- 2-Oxepanone + H2O -> 6-Hydroxyhexanoate + H+ in the cytosol. epsilon-Caprolactone lactonohydrolase (EC 3.1.1.-, 3.1.1.17), encoded by add:HUW48_06260 or lmoi:VV02_08280.
- N-Cyclohexylformamide + H+ <-> Cyclohexyl isocyanide + H2O in the cytosol. N-cyclohexylformamide hydro-lyase (EC 4.2.1.103), encoded by rgl:CS053_12030.
Subsystem: Caprolactam degradation

- D-fructose-6-phosphate + Glyceraldehyde3-phosphate <-> D-Xylulose5-phosphate + D-Erythrose4-phosphate in the cytosol. Transketolase, Putative (EC 2.2.1.1), encoded by pit:PIN17_A1360.
- D-Erythrose4-phosphate + Glycerone-phosphate <-> Sedoheptulose 1,7-bisphosphate in the cytosol. Sedoheptulose 1,7-Bisphosphate D-Glyceraldehyde-3-Phosphate-Lyase (EC 4.1.2.-, 4.1.2.13), encoded by pit:PIN17_A1057.
Subsystem: Carbon fixation in photosynthetic organisms

- DPG + H2O <-> Phosphate + 2-Phospho-D-glycerate in the cytosol. Mipp1 (EC 3.1.3.80), encoded by fpp:FPB0191_00112.
Subsystem: Rapoport-Luebering glycolytic shunt

- 5-Fluoromuconolactone + H2O <-> F- + 2 H+ + Maleylacetate in the cytosol. 5-fluoromuconolactone lactonohydrolase (EC 3.1.1.45), encoded by thc:TCCBUS3UF1_17280.
- 4-Fluoromuconolactone + H2O <-> 2 H+ + F- + Maleylacetate in the cytosol. 4-fluoromuconolactone lactonohydrolase (EC 3.1.1.45), encoded by thc:TCCBUS3UF1_17280.
Subsystem: Fluorobenzoate degradation

- CMP-KDO + kdo2-lipid iva <-> Kdo3-lipid IVA + CMP + H+ in the cytosol. Cmp-3-Deoxy-D-Manno-Oct-2-Ulosonate:(Kdo)2-Lipid Iva 3-Deoxy-D-Manno-Oct-2-Ulosonate Transferase [(2->8) Glycosidic Bond-Forming] (EC 2.4.99.14), encoded by pit:PIN17_A0931.
Subsystem: Kdo transfer to lipid IVA III (Chlamydia)

- Aminofructose 6-phosphate + ribose-5-phosphate <-> Iminoerythrose 4-phosphate + Sedoheptulose7-phosphate in the cytosol. 1-deoxy-1-imino-D-erythrose 4-phosphate synthase (EC 2.2.1.1), encoded by pit:PIN17_A1360.
Subsystem: Biosynthesis of ansamycins

- tRNA + DMAPP <-> tRNA containing 6-isopentenyladenosine + PPi in the cytosol. delta2-isopentenyl-diphosphate:tRNA isopentenyltransferase (EC 2.5.1.75), encoded by pit:PIN17_A1658 or pit:PIN17_A1293.
Subsystem: Zeatin biosynthesis

- 4-Carboxymuconolactone + H+ -> 3-oxoadipate-enol-lactone + CO2 in the cytosol. 4-Carboxymuconolactone carboxy-lyase (EC 4.1.1.44), encoded by afs:AFR_14515.
Subsystem: Benzoate degradation

- 2,4-Diamino-6-nitrotoluene <-> 2,4-Diamino-6-hydroxylaminotoluene in the cytosol. rxn07824 (EC 1.12.99.6, 1.2.7.1, 1.2.99.2), encoded by sult:FA592_03285.
Subsystem: Nitrotoluene degradation

- NAD + CoA + Pyruvate <-> NADH + CO2 + Acetyl-CoA in the cytosol. Pyruvate Dehydrogenase (EC 1.2.1.-, 1.2.1.M10, 1.2.4.1), encoded by pit:PIN17_A1430.
Subsystem: pyruvate fermentation to acetate and lactate I

- NAD + CoA + 2-Oxoglutarate <-> NADH + CO2 + Succinyl-CoA in the cytosol. 2-Oxoglutarate dehydrogenase complex (EC 1.2.1.M9, 1.2.4.2, 1.8.1.4), encoded by pit:PIN17_A1430.
Subsystem: superpathway of cytosolic glycolysis (plants), pyruvate dehydrogenase and TCA cycle

- FMNH2 + NAD <-> NADH + FMN + H+ in the cytosol. FMNH2:NAD+ oxidoreductase (EC 1.5.1.-, 1.5.1.29, 1.5.1.39), encoded by pdn:HMPREF9137_2494.
- NADPH + FMN + H+ <-> NADP + FMNH2 in the cytosol. FMN reductase (EC 1.5.1.-, 1.5.1.29, 1.5.1.38), encoded by pdn:HMPREF9137_2494.
Subsystem: Butirosin and neomycin biosynthesis

- Tetracenomycin B2 -> Tetracenomycin B3 in the cytosol. rxn04545, encoded by sgu:SGLAU_26330.
- Tetracenomycin A2 -> Tetracenomycin E in the cytosol. S-Adenosyl-L-Methionine:Tetracenomycin-E O-Methyltransferase (EC 2.1.1.-), encoded by sgu:SGLAU_26330.
Subsystem: Biosynthesis of type II polyketide products

- Apoprotein + Lipoyl-ACP <-> H+ + ACP + Protein N6-(lipoyl)lysine in the cytosol. lipoyl-[acp]:protein N6-lipoyltransferase (EC 2.3.1.181), encoded by pah:Poras_1205.
- Apoprotein + Octanoyl-ACP <-> Protein N6-(octanoyl)lysine + H+ + ACP in the cytosol. octanoyl-[acp]:protein N6-octanoyltransferase (EC 2.3.1.181), encoded by pah:Poras_1205.
Subsystem: Lipoic acid metabolism

- 5-Hydroxyferuloyl-CoA + S-Adenosyl-L-methionine <-> Sinapoyl-CoA + S-Adenosyl-homocysteine + H+ in the cytosol. S-Adenosyl-L-Methionine:Caffeoyl-Coa 3-O-Methyltransferase (EC 2.1.1.104), encoded by pit:PIN17_A0739.
Subsystem: Phenylpropanoid biosynthesis

- (salicyl)adenylate + 6 NADPH + 3 S-Adenosyl-L-methionine + 3 H+ + Malonyl-CoA + 3 L-Cysteine <-> Yersiniabactin + 8 H2O + 6 NADP + CoA + AMP in the cytosol. rxn44229_c, no gene assigned.
- (salicyl)adenylate + NADPH + 3 S-Adenosyl-L-methionine + 8 H+ + Malonyl-CoA + 3 L-Cysteine -> Yersiniabactin + 8 H2O + NADP + CoA + AMP + 3 S-Adenosyl-homocysteine in the cytosol. yersiniabactin synthase, no gene assigned.
Subsystem: yersiniabactin biosynthesis

- L-Cysteine <-> H2S + (2R)-2-azaniumyl-4-{[(2R)-2-azaniumyl-2-carboxylatoethyl]sulfanyl}butanoate in the cytosol. rxn45238_c, no gene assigned.
Subsystem: hydrogen sulfide biosynthesis II (mammalian)

- 3 Cadaverine + 4 Pyruvate <-> Aphylline + 3 H2O + 4 L-Alanine + H+ in the cytosol. RXN-8688, no gene assigned.
- Aphylline <-> Lupanine in the cytosol. RXN-8692, no gene assigned.
Subsystem: lupanine biosynthesis

- 2 Reduced-ferredoxins + 3 H+ + H2S + L-Aspartate4-semialdehyde <-> 2 Oxidized-ferredoxins + H2O + Homocysteine in the cytosol. rxn41427_c (EC 2.8.1.m), no gene assigned.
Subsystem: L-methionine biosynthesis IV (archaea)

- N6,N6,N6-Trimethyl-L-lysine + 2 Protein <-> 2 H2O + Protein N6,N6,N6-trimethyl-L-lysine in the cytosol. rxn11598 (EC 3.4.-.-), no gene assigned.
- L-Lysine + H+ -> CO2 + Cadaverine in the cytosol. Lysine Decarboxylase (EC 4.1.1.18), no gene assigned.
Subsystem: Lysine degradation

- Squalene 2,3-oxide <-> Cycloartenol in the cytosol. (S)-2,3-Epoxysqualene mutase (cyclizing, cycloartenol-forming) (EC 5.4.99.8), no gene assigned.
Subsystem: Steroid biosynthesis

- ATP + L-Glutamate + Putrescine -> ADP + Phosphate + H+ in the cytosol. rxn41010_c (EC 6.3.1.11), no gene assigned.
Subsystem: superpathway of L-arginine, putrescine, and 4-aminobutanoate degradation

- Pyruvate + H+ + 2-Oxobutyrate <-> 2-Aceto-2-hydroxybutanoate + CO2 in the cytosol. Pyruvate:2-Oxobutanoate Acetaldehydetransferase (Decarboxylating) (EC 2.2.1.6), no gene assigned.
Subsystem: Valine, leucine and isoleucine biosynthesis

- L-Glutamate -> L-Glutamine + Chorismate in the cytosol. rxn47399_c (EC 2.6.1.85), no gene assigned.
Subsystem: superpathway of chorismate metabolism

- L-Alanine -> Pyruvate + L-Tyrosine in the cytosol. rxn45449_c, no gene assigned.
Subsystem: L-tyrosine degradation III

- CoA + 4MOP + 2 Oxidized-ferredoxins <-> CO2 + H+ + Isovaleryl-CoA + 2 Reduced-ferredoxins in the cytosol. rxn41888_c (EC 1.2.7.7), no gene assigned.
Subsystem: L-leucine degradation V (oxidative Stickland reaction)

- H2O + Nicotinamide <-> NH3 + Niacin in the cytosol. Nicotinamidase (EC 3.5.1.19, 3.5.1.4), no gene assigned.
Subsystem: aldoxime degradation

- H+ + Malonyl-acyl-carrierprotein- + Palmitoyl-ACP <-> CO2 + ACP + 3-Oxostearoyl-[acp] in the cytosol. Hexadecanoyl-[acyl-carrier-protein]:malonyl-[acyl-carrier-protein]  C-acyltransferase, no gene assigned.
Subsystem: stearate biosynthesis III (fungi)

- NAD + CoA + 3-Methyl-2-oxobutanoate <-> NADH + CO2 + Isobutyryl-CoA in the cytosol. Alpha-Ketoisovalerate Dehydrogenase (EC 1.2.1.25), no gene assigned.
Subsystem: L-valine degradation I

- L-Alanine -> Pyruvate + L-Phenylalanine in the cytosol. rxn48224_c, no gene assigned.
Subsystem: L-phenylalanine degradation III

- Choline + CDP-DAG <-> CMP + H+ in the cytosol. rxn40612_c (EC 2.7.8.24), no gene assigned.
- Choline + CDP-DAG <-> CMP + H+ + Lecithin in the cytosol. Phosphatidylcholine Synthase (EC 2.7.8.24), no gene assigned.
Subsystem: phosphatidylcholine biosynthesis VI

- ATP + L-Leucine + Indoleacetate -> PPi + AMP + H+ in the cytosol. rxn46381_c, no gene assigned.
Subsystem: superpathway of indole-3-acetate conjugate biosynthesis

- 11 NADPH + S-Adenosyl-L-methionine + Acetyl-CoA + 18 H+ + 8 Malonyl-CoA -> 6 H2O + 11 NADP + 9 CoA + 8 CO2 + S-Adenosyl-homocysteine + Dihydromonacolin L in the cytosol. Acyl-Coa:Malonyl-Coa C-Acyltransferase (Decarboxylating, Oxoacyl- And Enoyl-Reducing, Thioester-Hydrolysing) (EC 2.3.1.161), no gene assigned.
Subsystem: lovastatin biosynthesis

- 2 Fe2+ [extracellular] <-> 2 Fe2+ [cytosol]. RXN-9458.ce, no gene assigned.
Subsystem: iron reduction and absorption

- 16 H2O + 16 ATP + N2 + 8 Reduced-ferredoxins <-> 16 ADP + 16 Phosphate + 2 NH3 + 6 H+ + H2 + 8 Oxidized-ferredoxins in the cytosol. NITROGENASE-RXN (EC 1.18.6.1), no gene assigned.
Subsystem: nitrogen fixation I (ferredoxin)